Cardiolipin Biosynthesis CL(a-13:0/i-13:0/i-14:0/a-15:0) (SMP0045722, PW046628)

Organism: Homo sapiens
Category: Disease

Summary:
Cardiolipin (CL) is an important component of the inner mitochondrial membrane where it constitutes about 20% of the total lipid composition. It is essential for the optimal function of numerous enzymes that are involved in mitochondrial energy metabolism. (Wikipedia) Cardiolipin biosynthesis occurs mainly in the mitochondria, but there also exists an alternative synthesis route for CDP-diacylglycerol that takes place in the endoplasmic reticulum. This second route may supplement this pathway. All membrane-localized enzymes are coloured dark green in the image. First, dihydroxyacetone phosphate (or glycerone phosphate) from glycolysis is used by the cytosolic enzyme glycerol-3-phosphate dehydrogenase [NAD(+)] to synthesize sn-glycerol 3-phosphate. Second, the mitochondrial outer membrane enzyme glycerol-3-phosphate acyltransferase esterifies an acyl-group to the sn-1 position of sn-glycerol 3-phosphate to form 1-acyl-sn-glycerol 3-phosphate (lysophosphatidic acid or LPA). Third, the enzyme 1-acyl-sn-glycerol-3-phosphate acyltransferase converts LPA into phosphatidic acid (PA or 1,2-diacyl-sn-glycerol 3-phosphate) by esterifying an acyl-group to the sn-2 position of the glycerol backbone. PA is then transferred to the inner mitochondrial membrane to continue cardiolipin synthesis. Fourth, magnesium-dependent phosphatidate cytidylyltransferase catalyzes the conversion of PA into CDP-diacylglycerol. Fifth, CDP-diacylglycerol--glycerol-3-phosphate 3-phosphatidyltransferase synthesizes phosphatidylglycerophosphate (PGP). Sixth, phosphatidylglycerophosphatase and protein-tyrosine phosphatase dephosphorylates PGP to form phosphatidylglycerol (PG). Last, cardiolipin synthase catalyzes the synthesis of cardiolipin by transferring a phosphatidyl group from a second CDP-diacylglycerol to PG. It requires a divalent metal cation cofactor. Newly synthesized cardiolipins undergo remodeling, a process carried out by the enzyme tafazzin. A mutated tafazzin gene disrupts this post-synthetic remodeling and causes Barth syndrome (BTHS), an X-linked human disease (PMID: 16973164). BTHS patients seem to lack acyl specificity and consequently, many potential cardiolipin species can exist (PMID: 16226238).

Reactions and transport:
1. NADH + Dihydroxyacetone phosphate + Hydrogen Ion => NAD + Glycerol 3-phosphate; enzyme: Glycerol-3-phosphate dehydrogenase [NAD(+)], cytoplasmic (GPD1)
2. Anteisotridecanoyl-CoA + Glycerol 3-phosphate => Coenzyme A + LPA(a-13:0/0:0); enzyme: Glycerol-3-phosphate acyltransferase 1, mitochondrial (GPAM)
3. LPA(a-13:0/0:0) + Isotridecanoyl-CoA => Coenzyme A + PA(a-13:0/i-13:0); enzyme: 1-acyl-sn-glycerol-3-phosphate acyltransferase epsilon (AGPAT5)
4. Cytidine triphosphate + PA(a-13:0/i-13:0) => CDP-DG(a-13:0/i-13:0) + Pyrophosphate; enzyme: Phosphatidate cytidylyltransferase 2 (CDS2); EC 2.7.7.41
5. CDP-DG(a-13:0/i-13:0) + Glycerol 3-phosphate => Cytidine monophosphate + PGP(a-13:0/i-13:0); enzyme: CDP-diacylglycerol--glycerol-3-phosphate 3-phosphatidyltransferase, mitochondrial (PGS1); EC 2.7.8.5
6. PGP(a-13:0/i-13:0) + Water => PG(a-13:0/i-13:0) + Phosphate; enzyme: Phosphatidylglycerophosphatase and protein-tyrosine phosphatase 1 (PTPMT1)
7. CDP-DG(i-14:0/a-15:0) + PG(a-13:0/i-13:0) => Cytidine monophosphate + CL(a-13:0/i-13:0/i-14:0/a-15:0); enzyme: Cardiolipin synthase (CRLS1)

Linked pathways:
Glycolysis via Dihydroxyacetone phosphate

Proteins:
Phosphatidate cytidylyltransferase 2 (CDS2, O95674); Cardiolipin synthase (CRLS1, Q9UJA2); CDP-diacylglycerol--glycerol-3-phosphate 3-phosphatidyltransferase, mitochondrial (PGS1, Q32NB8); Glycerol-3-phosphate acyltransferase 1, mitochondrial (GPAM, Q9HCL2); Glycerol-3-phosphate dehydrogenase [NAD(+)], cytoplasmic (GPD1, P21695); Phosphatidylglycerophosphatase and protein-tyrosine phosphatase 1 (PTPMT1, Q8WUK0); 1-acyl-sn-glycerol-3-phosphate acyltransferase epsilon (AGPAT5, Q9NUQ2)

Metabolites:
Anteisotridecanoyl-CoA; CDP-DG(a-13:0/i-13:0); CDP-DG(i-14:0/a-15:0); CL(a-13:0/i-13:0/i-14:0/a-15:0); Coenzyme A; Cytidine monophosphate; Cytidine triphosphate; Dihydroxyacetone phosphate; Glycerol 3-phosphate; Hydrogen Ion; Isotridecanoyl-CoA; LPA(a-13:0/0:0); NAD; NADH; PA(a-13:0/i-13:0); PG(a-13:0/i-13:0); PGP(a-13:0/i-13:0); Phosphate; Pyrophosphate; Water

References:
PMID 16678169, PMID 21173190, PMID 22409430, PMID 18238778, PMID 16460752, PMID 24549054, PMID 7772607, PMID 14702039, PMID 17974005